Carbon fixation in photosynthetic organisms in Bacteroides sp. Phil13
Subsystem of 1929999.0 (lanl/friendlyNets), a genome-scale metabolic model of Bacteroides sp. Phil13. It holds 3 reactions and 3 genes.
The model file names no subsystems; reactions are grouped by the subsystem or pathway that their identifiers have in BiGG, VMH, KEGG or MetaCyc, so a group may be only a fragment of its pathway.

reaction | equation | compartment | EC | gene rule | PMID
Sedoheptulose 1,7-bisphosphate D-glyceraldehyde-3-phosphate-lyase | Sedoheptulose 1,7-bisphosphate ⇌ D-Erythrose4-phosphate + Glycerone-phosphate | cytosol | 4.1.2.-, 4.1.2.13 | WP_005780549.1 or WP_005780641.1 | -
D-Fructose 6-phosphate:D-glyceraldehyde-3-phosphate glycolaldehyde transferase | D-fructose-6-phosphate + Glyceraldehyde3-phosphate ⇌ D-Xylulose5-phosphate + D-Erythrose4-phosphate | cytosol | 2.2.1.1 | WP_122142378.1 | -
D-fructose-6-phosphate D-erythrose-4-phosphate-lyase (adding phosphate, acetyl-phosphate-forming) | 6-O-phosphonato-beta-D-fructofuranose + Phosphate → H2O + Acetylphosphate + D-Erythrose4-phosphate | cytosol | 4.1.2.22 | - | -